pinoresinol degradation in Diaphorobacter nitroreducens
Subsystem of Diaphorobacter-nitroreducens (paromita98/RECONSTRUCTION-OF-GENOME-SCALE-METABOLIC-MODEL), a genome-scale metabolic model of Diaphorobacter nitroreducens. It holds 5 reactions and 6 genes.

- H+ + NADH + Maleylacetate -> NAD + 3-Oxoadipate in the cytosol. 3-oxoadipate:NAD+ oxidoreductase (EC 1.3.1.32), encoded by NZ_CP016278_1_1146172_1147626 or NZ_CP016278_1_1242320_1243795 or NZ_CP016278_1_2094797_2096215 or NZ_CP016278_1_2209637_2208204 or NZ_CP016278_1_470053_468872 or NZ_CP016278_1_747386_745956. KEGG R02988; MetaNetX MNXR107871.
- H+ + NADPH + Maleylacetate -> NADP + 3-Oxoadipate in the cytosol. 3-oxoadipate:NADP+ oxidoreductase (EC 1.3.1.32), encoded by NZ_CP016278_1_1146172_1147626 or NZ_CP016278_1_1242320_1243795 or NZ_CP016278_1_2094797_2096215 or NZ_CP016278_1_2209637_2208204 or NZ_CP016278_1_470053_468872 or NZ_CP016278_1_747386_745956. KEGG R02989; MetaNetX MNXR107872.
- H2O + NAD + Vanillin -> 2 H+ + NADH + Vanillate in the cytosol. vanillin:NAD oxidoreductase (EC 1.2.1.67), encoded by NZ_CP016278_1_1146172_1147626 or NZ_CP016278_1_470053_468872. KEGG R05699; MetaNetX MNXR105208.
- H2O + NAD + Protocatechualdehyde <-> H+ + NADH + Protocatechuate in the cytosol. Vanillin: NAD oxidoreductase (34dhbald) (EC 1.2.1.67), encoded by NZ_CP016278_1_1146172_1147626 or NZ_CP016278_1_470053_468872.
- H+ + NADH + 5-Methylmaleylacetate -> NAD + 2-Methyl-3-oxoadipate in the cytosol. maleylacetate reductase (EC 1.3.1.32), encoded by NZ_CP016278_1_1146172_1147626 or NZ_CP016278_1_1242320_1243795 or NZ_CP016278_1_2094797_2096215 or NZ_CP016278_1_2209637_2208204 or NZ_CP016278_1_470053_468872 or NZ_CP016278_1_747386_745956.